BIFIDOSHUNT2 in an organism or community that the file does not name
Subsystem of miBC2022_Adlercreutzia_aquisgranensis_DSM108611-draft (thh32/MiMiC2), a genome-scale metabolic model of an organism or community that the file does not name. It holds 21 reactions and 9 genes.

1. ATP:acetate phosphotransferase (rxn00225_c0), EC 2.7.2.1
   ATP + Acetate ⇌ ADP + Acetylphosphate  (cytosol)
   Genes: NODE_10_length_132925_cov_366.674018_92428_93627 or NODE_1_length_350646_cov_409.063520_167181_168359

2. 2-phospho-D-glycerate hydro-lyase (phosphoenolpyruvate-forming) (rxn00459_c0), EC 4.2.1.11
   2-Phospho-D-glycerate ⇌ H2O + Phosphoenolpyruvate  (cytosol)
   Genes: NODE_6_length_162933_cov_400.537518_43349_44638

3. ATP:pyruvate 2-O-phosphotransferase (rxn00148_c0), EC 2.7.1.40
   H+ + ADP + Phosphoenolpyruvate → Pyruvate + ATP  (cytosol)
   Genes: NODE_11_length_131624_cov_385.780763_93434_94798

4. (S)-Lactate:NAD+ oxidoreductase (rxn00499_c0), EC 1.1.1.27
   NAD + L-Lactate ⇌ Pyruvate + H+ + NADH  (cytosol)
   Genes: NODE_11_length_131624_cov_385.780763_73290_72376

5. GTP:pyruvate 2-O-phosphotransferase (rxn00304_c0), EC 2.7.1.40
   H+ + Phosphoenolpyruvate + GDP → Pyruvate + GTP  (cytosol)
   Genes: NODE_11_length_131624_cov_385.780763_93434_94798

6. CTP:pyruvate 2-O-phosphotransferase (rxn00411_c0), EC 2.7.1.40
   H+ + Phosphoenolpyruvate + CDP → Pyruvate + CTP  (cytosol)
   Genes: NODE_11_length_131624_cov_385.780763_93434_94798

7. UTP:pyruvate 2-O-phosphotransferase (rxn00460_c0), EC 2.7.1.40
   H+ + UDP + Phosphoenolpyruvate → Pyruvate + UTP  (cytosol)
   Genes: NODE_11_length_131624_cov_385.780763_93434_94798

8. ITP:pyruvate 2-O-phosphotransferase (rxn00517_c0), EC 2.7.1.40
   H+ + Phosphoenolpyruvate + IDP → Pyruvate + ITP  (cytosol)
   Genes: NODE_11_length_131624_cov_385.780763_93434_94798

9. dATP:pyruvate 2-O-phosphotransferase (rxn00840_c0), EC 2.7.1.40
   H+ + Phosphoenolpyruvate + dADP → Pyruvate + dATP  (cytosol)
   Genes: NODE_11_length_131624_cov_385.780763_93434_94798

10. dGTP:pyruvate 2-O-phosphotransferase (rxn01354_c0), EC 2.7.1.40
   H+ + Phosphoenolpyruvate + dGDP → Pyruvate + dGTP  (cytosol)
   Genes: NODE_11_length_131624_cov_385.780763_93434_94798

11. NTP:pyruvate O2-phosphotransferase (rxn01667_c0), EC 2.7.1.40
   H+ + Phosphoenolpyruvate + NDP → Pyruvate + NTP  (cytosol)
   Genes: NODE_11_length_131624_cov_385.780763_93434_94798

12. D-glucose-6-phosphate aldose-ketose-isomerase (rxn00558_c0), EC 5.3.1.9
   D-glucose-6-phosphate ⇌ D-fructose-6-phosphate  (cytosol)

13. sedoheptulose-7-phosphate:D-glyceraldehyde-3-phosphate glyceronetransferase (rxn01333_c0), EC 2.2.1.2
   Glyceraldehyde3-phosphate + Sedoheptulose7-phosphate ⇌ D-fructose-6-phosphate + D-Erythrose4-phosphate  (cytosol)
   Genes: NODE_16_length_40998_cov_389.572420_14140_13472

14. beta-D-Glucose 6-phosphate ketol-isomerase (rxn02380_c0), EC 5.3.1.9
   beta-D-Glucose 6-phosphate ⇌ D-fructose-6-phosphate  (cytosol)

15. D-Glyceraldehyde-3-phosphate:NAD+ oxidoreductase(phosphorylating) (rxn00781_c0), EC 1.2.1.12
   Phosphate + NAD + Glyceraldehyde3-phosphate ⇌ H+ + NADH + 1,3-Bisphospho-D-glycerate  (cytosol)
   Genes: NODE_4_length_210001_cov_364.168847_2565_3554

16. ATP:3-phospho-D-glycerate 1-phosphotransferase (rxn01100_c0), EC 2.7.2.3
   ATP + 3-Phosphoglycerate ⇌ ADP + 1,3-Bisphospho-D-glycerate  (cytosol)
   Genes: NODE_4_length_210001_cov_364.168847_3638_4807

17. 2-Phospho-D-glycerate 2,3-phosphomutase (rxn01106_c0), EC 5.4.2.12
   2-Phospho-D-glycerate ⇌ 3-Phosphoglycerate  (cytosol)
   Genes: NODE_4_length_210001_cov_364.168847_5745_7271

18. alpha-D-Glucose 6-phosphate ketol-isomerase (rxn01977_c0), EC 5.3.1.9
   D-glucose-6-phosphate ⇌ beta-D-Glucose 6-phosphate  (cytosol)

19. 3-Mercaptolactate:NAD+ oxidoreductase (rxn02228_c0), EC 1.1.1.27
   NAD + 3-Mercaptolactate ⇌ H+ + NADH + Mercaptopyruvate  (cytosol)
   Genes: NODE_11_length_131624_cov_385.780763_73290_72376

20. 3-Phospho-D-erythronate hydro-lyase (rxn02936_c0), EC 4.2.1.11
   3-Phospho-D-erythronate ⇌ H2O + Phosphoenol-4-deoxy-3-tetrulosonate  (cytosol)
   Genes: NODE_6_length_162933_cov_400.537518_43349_44638

21. alpha-D-Glucose 6-phosphate ketol-isomerase (rxn15364_c0), EC 5.3.1.9
   6-O-phosphonato-alpha-D-glucopyranose ⇌ 6-O-phosphonato-beta-D-fructofuranose  (cytosol)